Organism: Homo sapiens
Category: Metabolic

Description:
A triglyceride (TG, triacylglycerol, TAG, or triacylglyceride) is an ester derived from glycerol and three fatty acids. Triglycerides are the main constituents of body fat in humans and other animals, as well as vegetable fat. They are also present in the blood to enable the bidirectional transference of adipose fat and blood glucose from the liver, and are a major component of human skin oils. (Wikipedia) De novo biosynthesis of triglycerides is also known as the phosphatidic acid pathway, and it is mainly associated with the liver and adipose tissue. All membrane-localized enzymes are coloured dark green in the image. First, dihydroxyacetone phosphate (or glycerone phosphate) from glycolysis is used by the cytosolic enzyme glycerol-3-phosphate dehydrogenase [NAD(+)] to synthesize sn-glycerol 3-phosphate. Second, the mitochondrial outer membrane enzyme glycerol-3-phosphate acyltransferase esterifies an acyl-group to the sn-1 position of sn-glycerol 3-phosphate to form 1-acyl-sn-glycerol 3-phosphate (lysophosphatidic acid or LPA). The next three steps are localized to the endoplasmic reticulum membrane. The enzyme 1-acyl-sn-glycerol-3-phosphate acyltransferase converts LPA into phosphatidic acid (1,2-diacyl-sn-glycerol 3-phosphate) by esterifying an acyl-group to the sn-2 position of the glycerol backbone. Next, magnesium-dependent phosphatidate phosphatase catalyzes the conversion of phosphatidic acid into diacylglycerol. Last, the enzyme diacylglycerol O-acyltransferase synthesizes triacylglycerol from diacylglycerol and a fatty acyl-CoA.

Steps:
1. NADH + Dihydroxyacetone phosphate + Hydrogen Ion => NAD + Glycerol 3-phosphate; catalyst: Glycerol-3-phosphate dehydrogenase [NAD(+)], cytoplasmic (GPD1)
2. Octanoyl-CoA + Glycerol 3-phosphate => Coenzyme A + LPA(8:0/0:0); catalyst: Glycerol-3-phosphate acyltransferase 1, mitochondrial (GPAM)
3. LPA(8:0/0:0) + Isotetracosanoyl-CoA => Coenzyme A + PA(8:0/i-24:0); catalyst: 1-acyl-sn-glycerol-3-phosphate acyltransferase alpha (AGPAT1)
4. Water + PA(8:0/i-24:0) => DG(8:0/i-24:0/0:0) + Phosphate; catalyst: Phosphatidate phosphatase LPIN1 (LPIN1)
5. Eicosanoyl-CoA + DG(8:0/i-24:0/0:0) => Coenzyme A + TG(8:0/i-24:0/20:0); catalyst: Diacylglycerol O-acyltransferase 1 (DGAT1)

Linked pathways:
Glycolysis via Dihydroxyacetone phosphate

Proteins:
Glycerol-3-phosphate acyltransferase 1, mitochondrial (GPAM, Q9HCL2); Glycerol-3-phosphate dehydrogenase [NAD(+)], cytoplasmic (GPD1, P21695); 1-acyl-sn-glycerol-3-phosphate acyltransferase alpha (AGPAT1, Q99943); Diacylglycerol O-acyltransferase 1 (DGAT1, O75907); Phosphatidate phosphatase LPIN1 (LPIN1, Q14693)

Metabolites:
Coenzyme A; DG(8:0/i-24:0/0:0); Dihydroxyacetone phosphate; Eicosanoyl-CoA; Glycerol 3-phosphate; Hydrogen Ion; Isotetracosanoyl-CoA; LPA(8:0/0:0); NAD; NADH; Octanoyl-CoA; PA(8:0/i-24:0); Phosphate; TG(8:0/i-24:0/20:0); Water

References:
PMID 18238778, PMID 21873652, PMID 16214399, PMID 8944226, PMID 24549054, PMID 7772607, PMID 14702039, PMID 17974005

Pathway: De Novo Triacylglycerol Biosynthesis TG(8:0/i-24:0/20:0) (SMP0037845, PW038748)